Biosynthesis of nucleotide sugars - Xanthomonas euroxanthea
KEGG pathway xeu01250
Organism: Xanthomonas euroxanthea (Prokaryotes > Bacteria > other Gammaproteobacteria > Xanthomonas)
Genes are placed on KEGG's reference pathway by orthology. The organism may not use every step.
Only part of this genome's gene assignments is listed here.
Class: Pathway map

## UDP-MurNAc biosynthesis, Fru-6P => UDP-MurNAc (module M00995, complete in this genome)
1) D-Fructose 6-phosphate => D-Glucosamine 6-phosphate. L-Glutamine + D-Fructose 6-phosphate <=> L-Glutamate + D-Glucosamine 6-phosphate (R00768, EC 2.6.1.16). Catalysed by glutamine---fructose-6-phosphate transaminase (isomerizing): XSP_000735, glmS (XSP_003460).
2) D-Glucosamine 6-phosphate => alpha-D-Glucosamine 1-phosphate. alpha-D-Glucosamine 1-phosphate <=> D-Glucosamine 6-phosphate (R02060, EC 5.4.2.10). Catalysed by phosphoglucosamine mutase: glmM (XSP_002648).
3) alpha-D-Glucosamine 1-phosphate => N-Acetyl-alpha-D-glucosamine 1-phosphate. Acetyl-CoA + alpha-D-Glucosamine 1-phosphate <=> CoA + N-Acetyl-alpha-D-glucosamine 1-phosphate (R05332, EC 2.3.1.157). Catalysed by bifunctional UDP-N-acetylglucosamine pyrophosphorylase / glucosamine-1-phosphate N-acetyltransferase: glmU (XSP_003470).
4) N-Acetyl-alpha-D-glucosamine 1-phosphate => UDP-N-acetyl-alpha-D-glucosamine. UTP + N-Acetyl-alpha-D-glucosamine 1-phosphate <=> Diphosphate + UDP-N-acetyl-alpha-D-glucosamine (R00416, EC 2.7.7.23). Catalysed by bifunctional UDP-N-acetylglucosamine pyrophosphorylase / glucosamine-1-phosphate N-acetyltransferase: glmU.
5) UDP-N-acetyl-alpha-D-glucosamine => UDP-N-acetyl-3-(1-carboxyvinyl)-D-glucosamine. Phosphoenolpyruvate + UDP-N-acetyl-alpha-D-glucosamine <=> UDP-N-acetyl-3-(1-carboxyvinyl)-D-glucosamine + Orthophosphate (R00660, EC 2.5.1.7). Catalysed by UDP-N-acetylglucosamine 1-carboxyvinyltransferase: murA (XSP_002884).
6) UDP-N-acetyl-3-(1-carboxyvinyl)-D-glucosamine => UDP-N-acetylmuramate. UDP-N-acetylmuramate + NAD+ <=> UDP-N-acetyl-3-(1-carboxyvinyl)-D-glucosamine + NADH + H+ (R03191, EC 1.3.1.98). Catalysed by UDP-N-acetylmuramate dehydrogenase: murB (XSP_001903). Alternatively: UDP-N-acetylmuramate + NADP+ <=> UDP-N-acetyl-3-(1-carboxyvinyl)-D-glucosamine + NADPH + H+ (R03192, EC 1.3.1.98). Catalysed by UDP-N-acetylmuramate dehydrogenase: murB.

## dTDP-L-Rha biosynthesis, Glc-1P => dTDP-L-Rha (module M00793, complete in this genome)
1) D-Glucose 1-phosphate => dTDP-glucose. dTTP + D-Glucose 1-phosphate <=> Diphosphate + dTDP-glucose (R02328, EC 2.7.7.24). Catalysed by glucose-1-phosphate thymidylyltransferase: rfbA (XSP_003420).
2) dTDP-glucose => dTDP-4-oxo-6-deoxy-D-glucose. dTDP-glucose <=> dTDP-4-oxo-6-deoxy-D-glucose + H2O (R06513, EC 4.2.1.46). Catalysed by dTDP-glucose 4,6-dehydratase: rfbB (XSP_003421).
3) dTDP-4-oxo-6-deoxy-D-glucose <=> dTDP-4-dehydro-beta-L-rhamnose (R06514, EC 5.1.3.13). Catalysed by dTDP-4-dehydrorhamnose 3,5-epimerase: rfbC (XSP_002134), rfbC (XSP_003419).
4) dTDP-4-dehydro-beta-L-rhamnose => dTDP-L-rhamnose. dTDP-L-rhamnose + NADP+ <=> dTDP-4-dehydro-beta-L-rhamnose + NADPH + H+ (R02777, EC 1.1.1.133). Catalysed by dTDP-4-dehydrorhamnose reductase: rfbD (XSP_003418).

## CMP-KDO biosynthesis, ribulose-5P => CMP-KDO (module M00063, complete in this genome)
1) D-Ribulose 5-phosphate => D-Arabinose 5-phosphate. Reaction R01530.
2) D-Arabinose 5-phosphate => 3-Deoxy-D-manno-octulosonate 8-phosphate. 3-Deoxy-D-manno-octulosonate 8-phosphate + Orthophosphate <=> Phosphoenolpyruvate + D-Arabinose 5-phosphate + H2O (R03254, EC 2.5.1.55). Catalysed by 2-dehydro-3-deoxyphosphooctonate aldolase (KDO 8-P synthase): kdsA (XSP_001817).
3) 3-Deoxy-D-manno-octulosonate 8-phosphate => 3-Deoxy-D-manno-octulosonate. 3-Deoxy-D-manno-octulosonate 8-phosphate + H2O <=> 3-Deoxy-D-manno-octulosonate + Orthophosphate (R03350, EC 3.1.3.45). Catalysed by 3-deoxy-D-manno-octulosonate 8-phosphate phosphatase (KDO 8-P phosphatase): XSP_002887.
4) 3-Deoxy-D-manno-octulosonate => CMP-3-deoxy-D-manno-octulosonate. CTP + 3-Deoxy-D-manno-octulosonate <=> Diphosphate + CMP-3-deoxy-D-manno-octulosonate (R03351, EC 2.7.7.38). Catalysed by 3-deoxy-manno-octulosonate cytidylyltransferase (CMP-KDO synthetase): kdsB (XSP_002235).

## UDP-Glc biosynthesis, Glc => UDP-Glc (module M00549, complete in this genome)
1) alpha-D-Glucose => alpha-D-Glucose 6-phosphate. ATP + alpha-D-Glucose <=> ADP + alpha-D-Glucose 6-phosphate (R01786, EC 2.7.1.2). Catalysed by glucokinase: XSP_002256.
2) alpha-D-Glucose 6-phosphate => D-Glucose 1-phosphate. D-Glucose 1-phosphate <=> alpha-D-Glucose 6-phosphate (R00959, EC 5.4.2.2). Catalysed by phosphomannomutase / phosphoglucomutase: XSP_003416, XSP_003713.
3) D-Glucose 1-phosphate => UDP-glucose. UTP + D-Glucose 1-phosphate <=> Diphosphate + UDP-glucose (R00289, EC 2.7.7.9). Catalysed by UTP--glucose-1-phosphate uridylyltransferase: galU (XSP_002304).

## UDP-MurNAc biosynthesis, anhMurNAc => UDP-MurNAc (module M00996, complete in this genome)
1) 1,6-Anhydro-N-acetyl-beta-muramate => N-Acetylmuramic acid 6-phosphate. ATP + 1,6-Anhydro-N-acetyl-beta-muramate + H2O <=> ADP + N-Acetylmuramic acid 6-phosphate (R12755, EC 2.7.1.170). Catalysed by anhydro-N-acetylmuramic acid kinase: XSP_003699.
2) N-Acetylmuramic acid 6-phosphate => N-Acetylmuramate. Reaction R11785.
3) N-Acetylmuramate => N-Acetylmuramic acid alpha-1-phosphate. N-Acetylmuramate + ATP <=> N-Acetylmuramic acid alpha-1-phosphate + ADP (R11024, EC 2.7.1.221). Catalysed by N-acetylmuramate 1-kinase: XSP_002873.
4) N-Acetylmuramic acid alpha-1-phosphate => UDP-N-acetylmuramate. N-Acetylmuramic acid alpha-1-phosphate + UTP <=> UDP-N-acetylmuramate + Diphosphate (R11025, EC 2.7.7.99). Catalysed by N-acetyl-alpha-D-muramate 1-phosphate uridylyltransferase: XSP_002874.

## GDP-Man biosynthesis, Fru-6P => GDP-Man (module M01000, complete in this genome)
1) D-Fructose 6-phosphate <=> D-Mannose 6-phosphate. D-Mannose 6-phosphate <=> D-Fructose 6-phosphate (R00772, EC 5.3.1.8). Catalysed by mannose-1-phosphate guanylyltransferase / mannose-6-phosphate isomerase: XSP_003417.
2) D-Mannose 6-phosphate <=> D-Mannose 1-phosphate (R01818, EC 5.4.2.8). Catalysed by phosphomannomutase / phosphoglucomutase: XSP_003416, XSP_003713.
3) D-Mannose 1-phosphate => GDP-mannose. GTP + D-Mannose 1-phosphate <=> Diphosphate + GDP-mannose (R00885, EC 2.7.7.13). Catalysed by mannose-1-phosphate guanylyltransferase / mannose-6-phosphate isomerase: XSP_003417.

## Further reactions
- D-Glucose 1-phosphate => CDP-glucose. CTP + D-Glucose 1-phosphate <=> Diphosphate + CDP-glucose (R00956, EC 2.7.7.33). Catalysed by glucose-1-phosphate cytidylyltransferase: rfbF (XSP_002136).
- UDP-glucuronate <=> UDP-D-galacturonate (R01385, EC 5.1.3.6). Catalysed by UDP-glucuronate 4-epimerase: XSP_003709.
- alpha-D-Glucose 6-phosphate <=> D-Fructose 6-phosphate (R13199, EC 5.3.1.9). Catalysed by glucose-6-phosphate isomerase: pgi (XSP_001888).
- N-Acetyl-D-glucosamine => N-Acetyl-alpha-D-glucosamine 1-phosphate. N-Acetyl-D-glucosamine + ATP <=> N-Acetyl-alpha-D-glucosamine 1-phosphate + ADP (R08968, EC 2.7.1.162, 2.7.1.-). Catalysed by N-acetylmuramate 1-kinase: XSP_002873.
- D-Fructose => D-Fructose 6-phosphate. ATP + D-Fructose <=> ADP + D-Fructose 6-phosphate (R00760, EC 2.7.1.4). Catalysed by fructokinase: XSP_001624.

## Modules complete in this genome
- CMP-KDO biosynthesis, ribulose-5P => CMP-KDO (M00063)
- UDP-Glc biosynthesis, Glc => UDP-Glc (M00549)
- dTDP-L-Rha biosynthesis, Glc-1P => dTDP-L-Rha (M00793)
- UDP-GlcNAc biosynthesis, prokaryotes, Fru-6P => UDP-GlcNAc (M00909)
- UDP-MurNAc biosynthesis, Fru-6P => UDP-MurNAc (M00995)
- UDP-GlcA/GalA biosynthesis, UDP-Glc => UDP-GlcA => UDP-GalA (M00999)
- UDP-MurNAc biosynthesis, anhMurNAc => UDP-MurNAc (M00996)
- GDP-Man biosynthesis, Fru-6P => GDP-Man (M01000)
